One subsystem of Rectum.out.p_ctg.gfa.seq.fa.len.circular.fa.121 (ParkinsonLab/ChickenGIT_modeling), a genome-scale metabolic model of an organism or community that the file does not name: 4 reactions and 1 gene.

reaction | equation | compartment | EC | gene rule | PMID
3beta-hydroxysteroid dehydrogenase | H+ + NADH + (5beta,7alpha,12alpha)-7,12-dihydroxy-3-oxocholan-24-oate <-> NAD + (3beta,5beta,7alpha,12alpha)-3,7,12-trihydroxycholan-24-oate | cytosol | 1.1.1.391 | Rectum_out_p_ctg_gfa_seq_fa_len_circular_435818_436609 | -
3beta-hydroxycholanate 3-dehydrogenase (NAD+) forming isoLCA | NAD + Isolithocholate <-> H+ + NADH + 3-Oxo-5beta-cholanate | cytosol | 1.1.1.391 | Rectum_out_p_ctg_gfa_seq_fa_len_circular_435818_436609 | -
3beta-hydroxycholanate 3-dehydrogenase (NAD+) forming isoDCA | NAD + 3beta,12alpha-dihydroxy-5beta-cholan-24-oate <-> H+ + NADH + (5beta,12alpha)-12-hydroxy-3-oxocholan-24-oate | cytosol | 1.1.1.391 | Rectum_out_p_ctg_gfa_seq_fa_len_circular_435818_436609 | -
3-beta hydroxysteroid dehydrogenase, NAD+ dependent | H+ [cytosol] + NADH [cytosol] + (5beta,7alpha,12alpha)-7,12-dihydroxy-3-oxocholan-24-oate [extracellular space] <-> NAD [cytosol] + (3beta,5beta,7alpha,12alpha)-3,7,12-trihydroxycholan-24-oate [extracellular space] | several | 1.1.1.391 | Rectum_out_p_ctg_gfa_seq_fa_len_circular_435818_436609 | -

Subsystem: bile acids 3-O-epimerization